One subsystem of AGORA2 Lactobacillus jensenii JV V16, a genome-scale metabolic model of Lactobacillus jensenii JV V16, version 2.01: 4 reactions and 9 genes.
Reactions are grouped by the subsystem they have in other AGORA2 strains.

reaction | equation | compartment | EC | gene rule | PMID
S-Alkyl-L-cysteine S-oxide alkyl-sulfenate-lyase | S-Alkyl-L-cysteine S-oxide <=> 2-aminoacrylic acid + Alkyl sulfenate | cytoplasm | - | WP_006586075.1 | -
2-mercaptoethanesulfonate,acetoacetate:NADP+ oxidoreductase | Acetoacetate + Coenzyme M + NADP+ <=> CO2 + NADPH + 2-(2-Oxopropylthio)ethanesulfonate | cytoplasm | - | WP_006587006.1 | -
Thioredoxin reductase (EC 1.8.1.9) | H+ + NADPH + Oxidized thioredoxin <=> NADP+ + Reduced thioredoxin | cytoplasm | 1.8.1.9 | HMPREF0526_RS06630 or HMPREF0526_RS00005 | -
Thiosulfate thiol sulfurtransferase | 2 Reduced glutathione + thiosulfate(2-) <=> Oxidized glutathione + Hydrogen sulfide + Sulfite | cytoplasm | - | WP_006587364.1 or WP_006586569.1 or HMPREF0526_RS04380 or WP_006586537.1 or HMPREF0526_RS04230 | -

Genes: WP_006586075.1, WP_006587006.1, HMPREF0526_RS06630, HMPREF0526_RS00005, WP_006587364.1, WP_006586569.1, HMPREF0526_RS04380, WP_006586537.1, HMPREF0526_RS04230

Subsystem: Sulfur metabolism